butanol and isobutanol biosynthesis (engineered) in an organism or community that the file does not name
Subsystem of Generated from BioCyc Pathway/Genome Database (bernardnguyen/RetSynth), a genome-scale metabolic model of an organism or community that the file does not name. It holds 6 reactions and 8 genes.

1. 1.4.3.19-RXN
   oxygen + H2O + glycine => ammonium + hydrogen peroxide + glyoxylate  (CCO-CYTOSOL)
   Genes: BSU11670

2. 3-ETHYLMALATE-SYNTHASE-RXN, EC 2.3.3.7
   butanoyl-CoA + glyoxylate + H2O => 3-ethylmalate + CoA + H+  (CCO-CYTOSOL)
   Genes: (YIR031C) or (YNL117W)

3. RXN-14986, EC 1.1.1.85
   3-ethylmalate + NAD+ => 2-oxovalerate + CO2 + NADH  (CCO-CYTOSOL)
   Genes: YCL018W

4. RXN-14985, EC 4.1.1.-
   2-oxovalerate + H+ => butan-1-al + CO2  (CCO-CYTOSOL)
   Genes: (G-14631) or (YGR087C) or (YLR134W) or (YLR044C)

5. RXN-14984
   2-oxovalerate => 3-methyl-2-oxobutanoate  (CCO-CYTOSOL)

6. RXN-13329
   H+ + 2-iminoacetate + H2O => glyoxylate + ammonium  (CCO-CYTOSOL)
   Genes: BSU11670

Genes: G-14631, YGR087C, YLR134W, YLR044C, YCL018W, BSU11670, YIR031C, YNL117W